One subsystem of SRR9206388.asm1 (Gibbons-Lab/2021_microbiome_course_data), a genome-scale metabolic model of an organism or community that the file does not name: 11 reactions and 3 genes.
The model file names no subsystems; reactions are grouped by the subsystem or pathway that their identifiers have in BiGG, VMH, KEGG or MetaCyc, so a group may be only a fragment of its pathway.

1. TNT nitroreductase 4 Hydroxylamino 2 6 dinitrotoluene
   H+ + 2 NADPH + 2 4 6 Trinitrotoluene => 4 Hydroxylamino 2 6 dinitrotoluene + H2O + 2 NADP+  (cytosol)
   Genes: k141_609_300

2. 2 4 6 dinitrotoluene meisenheimer dihydrideTNT derived hydroxylamines condensation
   4 Hydroxylamino 2 6 dinitrotoluene + 2 4 6 trinitrotoluene Meisenheimer dihydride complex => N N bis 3 5 dinitrotolyl amine + H2O + Nitrite  (cytosol)
   Genes: none (spontaneous)

3. N N bis 3 5 dinitrotolyl  amine extrusion pump
   N N bis 3 5 dinitrotolyl amine [cytosol] + H+ [periplasm] => N N bis 3 5 dinitrotolyl amine [extracellular space] + H+ [cytosol]
   Genes: k141_109_146 and k141_390_63

4. TNT nitroreductase 4 Hydroxylamino 2 6 dinitrotoluene
   H+ + 2 NADH + 2 4 6 Trinitrotoluene => 4 Hydroxylamino 2 6 dinitrotoluene + H2O + 2 NAD+  (cytosol)
   Genes: k141_609_300

5. TNT nitroreductase 2 Hydroxylamino 4 6 dinitrotoluene
   H+ + 2 NADPH + 2 4 6 Trinitrotoluene => 2 Hydroxylamino 4 6 dinitrotoluene + H2O + 2 NADP+  (cytosol)
   Genes: k141_609_300

6. 2 4 6 dinitrotoluene meisenheimer dihydrideTNT derived hydroxylamines condensation
   2 Hydroxylamino 4 6 dinitrotoluene + 2 4 6 trinitrotoluene Meisenheimer dihydride complex => N 2 methyl 3 5 dinitrophenyl 4 methyl 3 5 dinitroaniline + H2O + Nitrite  (cytosol)
   Genes: none (spontaneous)

7. N  2 methyl 3 5 dinitrophenyl  4 methyl 3 5 dinitroaniline extrusion pump
   N 2 methyl 3 5 dinitrophenyl 4 methyl 3 5 dinitroaniline [cytosol] + H+ [periplasm] => N 2 methyl 3 5 dinitrophenyl 4 methyl 3 5 dinitroaniline [extracellular space] + H+ [cytosol]
   Genes: k141_109_146 and k141_390_63

8. TNT nitroreductase 2 Hydroxylamino 4 6 dinitrotoluene
   H+ + 2 NADH + 2 4 6 Trinitrotoluene => 2 Hydroxylamino 4 6 dinitrotoluene + H2O + 2 NAD+  (cytosol)
   Genes: k141_609_300

9. TNT nitroreductase Meisenheimer monohydride complex forming
   H+ + NADPH + 2 2 4 6 Trinitrotoluene => NADP+ + 2 2 4 6 Trinitrotoluene Meisenheimer monohydride complex  (cytosol)

10. TNT nitroreductase Meisenheimer dihydride complex forming
   H+ + NADPH + 2 2 4 6 Trinitrotoluene Meisenheimer monohydride complex => NADP+ + 2 2 4 6 trinitrotoluene Meisenheimer dihydride complex  (cytosol)

11. 2 4 6 trinitrotoluene extrusion pump
   H+ [periplasm] + 2 4 6 Trinitrotoluene [cytosol] => H+ [cytosol] + 2 4 6 Trinitrotoluene [extracellular space]
   Genes: k141_109_146 and k141_390_63

Subsystem: Xenobiotic tolerance